L-histidine biosynthesis in an organism or community that the file does not name
Subsystem of filtered-Reactions.tbl (DriesClose/Validation-PaRMMoSaHN), a genome-scale metabolic model of an organism or community that the file does not name. It holds 9 reactions and 9 genes.

1. 1-(5-phospho-D-ribosyl)-ATP:diphosphate phospho-alpha-D-ribosyl-transferase (rxn00789_c0), EC 2.4.2.17
   ATP + PRPP => H+ + PPi + Phosphoribosyl-ATP  (cytosol)
   Genes: KMAKEL_20650 or KMAKEL_20655
   KEGG R01071; MetaNetX MNXR96132

2. L-Histidinol-phosphate phosphohydrolase (rxn02160_c0), EC 3.1.3.15
   H2O + L-histidinol-phosphate => Phosphate + L-Histidinol  (cytosol)
   Genes: KMAKEL_15700
   KEGG R03013; MetaNetX MNXR100642

3. L-Histidinol:NAD+ oxidoreductase (rxn00859_c0), EC 1.1.1.23
   H2O + 2 NAD + L-Histidinol => 3 H+ + 2 NADH + L-Histidine  (cytosol)
   Genes: KMAKEL_20645
   KEGG R01158; MetaNetX MNXR100587

4. L-Histidinol:NAD+ oxidoreductase (rxn02159_c0), EC 1.1.1.23
   NAD + L-Histidinol <=> H+ + NADH + L-Histidinal  (cytosol)
   Genes: KMAKEL_20645
   KEGG R03012; MetaNetX MNXR107887

5. L-Histidinal:NAD+ oxidoreductase (rxn00863_c0), EC 1.1.1.23
   H2O + NAD + L-Histidinal => 2 H+ + NADH + L-Histidine  (cytosol)
   Genes: KMAKEL_20645
   KEGG R01163; MetaNetX MNXR106847

6. 5-Amino-2-oxopentanoate:2-oxoglutarate aminotransferase (rxn02320_c0), EC 2.6.1.9
   2-Oxoglutarate + L-histidinol-phosphate <=> L-Glutamate + imidazole acetol-phosphate  (cytosol)
   Genes: KMAKEL_12555
   KEGG R03243; MetaNetX MNXR95852

7. Imidazole-glycerol-3-phosphate synthase (rxn03135_c0), EC 4.3.2.10
   2 H+ + L-Glutamate + D-erythro-imidazol-glycerol-phosphate + AICAR <=> L-Glutamine + phosphoribulosylformimino-AICAR-phosphate  (cytosol)
   Genes: KMAKEL_18050 and KMAKEL_18055
   KEGG R04558; MetaNetX MNXR100811

8. N-(5'-Phospho-D-ribosylformimino)-5-amino-1- (5''-phospho-D-ribosyl)-4-imidazolecarboxamide ketol-isomerase (rxn03175_c0), EC 5.3.1.16
   H+ + phosphoribosylformiminoaicar-phosphate <=> phosphoribulosylformimino-AICAR-phosphate  (cytosol)
   Genes: KMAKEL_11705
   KEGG R04640; MetaNetX MNXR103169

9. D-erythro-1-(Imidazol-4-yl)glycerol 3-phosphate hydro-lyase (rxn02473_c0), EC 4.2.1.19
   D-erythro-imidazol-glycerol-phosphate => H2O + imidazole acetol-phosphate  (cytosol)
   Genes: KMAKEL_20640
   KEGG R03457; MetaNetX MNXR100813